Pathway: Carbon metabolism - Planktomarina temperata
KEGG pathway ptp01200
Organism: Planktomarina temperata (Prokaryotes > Bacteria > Alphaproteobacteria > Planktomarina)
Projected from a reference pathway through KEGG orthologs, so not all of it need apply to this organism.
Class: Pathway map

Ethylmalonyl pathway (module M00373, complete in this genome)
Step 1: Acetyl-CoA <=> Acetoacetyl-CoA. 2 Acetyl-CoA <=> CoA + Acetoacetyl-CoA (R00238, EC 2.3.1.9). Catalysed by acetyl-CoA C-acetyltransferase: phaA1 (RCA23_c00230), thlA (RCA23_c00610), RCA23_c02220, phaA2 (RCA23_c05860).
Step 2: Acetoacetyl-CoA <=> (R)-3-Hydroxybutanoyl-CoA. (R)-3-Hydroxybutanoyl-CoA + NADP+ <=> Acetoacetyl-CoA + NADPH + H+ (R01977, EC 1.1.1.36). Catalysed by acetoacetyl-CoA reductase: phaB (RCA23_c05850).
Step 3: (R)-3-Hydroxybutanoyl-CoA <=> Crotonoyl-CoA. (R)-3-Hydroxybutanoyl-CoA <=> Crotonoyl-CoA + H2O (R03027, EC 4.2.1.55). Catalysed by 3-hydroxybutyryl-CoA dehydratase: RCA23_c20840.
Step 4: Crotonoyl-CoA => (2S)-Ethylmalonyl-CoA. (2S)-Ethylmalonyl-CoA + NADP+ <=> Crotonoyl-CoA + CO2 + NADPH + H+ (R09291, EC 1.3.1.85). Catalysed by crotonyl-CoA carboxylase/reductase: ccr (RCA23_c09190).
Step 5: (2S)-Ethylmalonyl-CoA <=> (2R)-Ethylmalonyl-CoA (R09979, EC 5.1.99.1). Catalysed by methylmalonyl-CoA/ethylmalonyl-CoA epimerase: RCA23_c01770.
Step 6: (2R)-Ethylmalonyl-CoA <=> (2S)-Methylsuccinyl-CoA (R09292, EC 5.4.99.63). Catalysed by ethylmalonyl-CoA mutase: mcmA1 (RCA23_c09170).
Step 7: (2S)-Methylsuccinyl-CoA => 2-Methylfumaryl-CoA. (2S)-Methylsuccinyl-CoA + Electron-transferring flavoprotein <=> 2-Methylfumaryl-CoA + Reduced electron-transferring flavoprotein (R09293, EC 1.3.8.12). Catalysed by (2S)-methylsuccinyl-CoA dehydrogenase: RCA23_c05210.
Step 8: 2-Methylfumaryl-CoA <=> L-erythro-3-Methylmalyl-CoA. L-erythro-3-Methylmalyl-CoA <=> 2-Methylfumaryl-CoA + H2O (R05076, EC 4.2.1.148). Catalysed by 2-methylfumaryl-CoA hydratase: RCA23_c14030.
Step 9: L-erythro-3-Methylmalyl-CoA <=> Propanoyl-CoA + Glyoxylate. Propanoyl-CoA + Glyoxylate <=> L-erythro-3-Methylmalyl-CoA (R00934, EC 4.1.3.24). Catalysed by malyl-CoA/(S)-citramalyl-CoA lyase: mclA (RCA23_c05980).
Step 10: Glyoxylate <=> L-Malyl-CoA. L-Malyl-CoA <=> Acetyl-CoA + Glyoxylate (R00473, EC 4.1.3.24). Catalysed by malyl-CoA/(S)-citramalyl-CoA lyase: mclA.
Step 11: L-Malyl-CoA => (S)-Malate. L-Malyl-CoA + H2O <=> (S)-Malate + CoA (R10612, EC 3.1.2.30). Catalysed by (3S)-malyl-CoA thioesterase: citE (RCA23_c14020).
Step 12: From the product of step 9: Propanoyl-CoA => (S)-Methylmalonyl-CoA. ATP + Propanoyl-CoA + HCO3- <=> ADP + Orthophosphate + (S)-Methylmalonyl-CoA (R01859, EC 6.4.1.3). Catalysed by propionyl-CoA carboxylase alpha subunit: accC2 (RCA23_c28190); propionyl-CoA carboxylase beta subunit: RCA23_c28210.
Step 13: (S)-Methylmalonyl-CoA => (R)-Methylmalonyl-CoA. (R)-Methylmalonyl-CoA <=> (S)-Methylmalonyl-CoA (R02765, EC 5.1.99.1). Catalysed by methylmalonyl-CoA/ethylmalonyl-CoA epimerase: RCA23_c01770.
Step 14: (R)-Methylmalonyl-CoA <=> Succinyl-CoA (R00833, EC 5.4.99.2). Catalysed by methylmalonyl-CoA mutase: mcmA2 (RCA23_c28170).

Pentose phosphate pathway (Pentose phosphate cycle) (module M00004, complete in this genome)
Step 1: beta-D-Glucose 6-phosphate => D-Glucono-1,5-lactone 6-phosphate. beta-D-Glucose 6-phosphate + NADP+ <=> D-Glucono-1,5-lactone 6-phosphate + NADPH + H+ (R02736, EC 1.1.1.363, 1.1.1.49). Catalysed by glucose-6-phosphate 1-dehydrogenase: zwf (RCA23_c16550). Alternatively: beta-D-Glucose 6-phosphate + NAD+ <=> D-Glucono-1,5-lactone 6-phosphate + NADH + H+ (R10907, EC 1.1.1.363). Catalysed by glucose-6-phosphate 1-dehydrogenase: zwf.
Step 2: D-Glucono-1,5-lactone 6-phosphate => 6-Phospho-D-gluconate. D-Glucono-1,5-lactone 6-phosphate + H2O <=> 6-Phospho-D-gluconate (R02035, EC 3.1.1.31). Catalysed by 6-phosphogluconolactonase: pgl (RCA23_c16540).
Step 3: 6-Phospho-D-gluconate => D-Ribulose 5-phosphate. 6-Phospho-D-gluconate + NADP+ <=> D-Ribulose 5-phosphate + CO2 + NADPH + H+ (R01528, EC 1.1.1.44). Catalysed by 6-phosphogluconate dehydrogenase: gntZ (RCA23_c01920). Alternatively: 6-Phospho-D-gluconate + NAD+ <=> D-Ribulose 5-phosphate + CO2 + NADH + H+ (R10221, EC 1.1.1.343). Catalysed by 6-phosphogluconate dehydrogenase: gntZ.
Step 4: D-Ribulose 5-phosphate <=> D-Xylulose 5-phosphate (R01529, EC 5.1.3.1). Catalysed by ribulose-phosphate 3-epimerase: cfxE (RCA23_c01330).
Step 5: From the product of step 3: D-Ribulose 5-phosphate <=> D-Ribose 5-phosphate. D-Ribose 5-phosphate <=> D-Ribulose 5-phosphate (R01056, EC 5.3.1.6). Catalysed by ribose 5-phosphate isomerase A: rpiA (RCA23_c27630).
Step 6: D-Ribose 5-phosphate + D-Xylulose 5-phosphate <=> Sedoheptulose 7-phosphate + D-Glyceraldehyde 3-phosphate. Sedoheptulose 7-phosphate + D-Glyceraldehyde 3-phosphate <=> D-Ribose 5-phosphate + D-Xylulose 5-phosphate (R01641, EC 2.2.1.1). Catalysed by transketolase: RCA23_c02680, RCA23_c02700, RCA23_c02710, tktA (RCA23_c14710).
Step 7: Sedoheptulose 7-phosphate + D-Glyceraldehyde 3-phosphate <=> D-Erythrose 4-phosphate + D-Fructose 6-phosphate (R08575, EC 2.2.1.2). Catalysed by transaldolase: RCA23_c09150.
Step 8: D-Erythrose 4-phosphate + D-Xylulose 5-phosphate <=> D-Fructose 6-phosphate + D-Glyceraldehyde 3-phosphate. D-Fructose 6-phosphate + D-Glyceraldehyde 3-phosphate <=> D-Erythrose 4-phosphate + D-Xylulose 5-phosphate (R01067, EC 2.2.1.1). Catalysed by transketolase: RCA23_c02680, RCA23_c02700, RCA23_c02710, tktA.
Step 9: D-Fructose 6-phosphate <=> alpha-D-Glucose 6-phosphate. alpha-D-Glucose 6-phosphate <=> D-Fructose 6-phosphate (R13199, EC 5.3.1.9). Catalysed by glucose-6-phosphate isomerase: pgi (RCA23_c16530).
Step 10: alpha-D-Glucose 6-phosphate <=> beta-D-Glucose 6-phosphate (R02739, EC 5.3.1.9). Catalysed by glucose-6-phosphate isomerase: pgi.

Citrate cycle (TCA cycle, Krebs cycle) (module M00009, complete in this genome)
Step 1: Acetyl-CoA + Oxaloacetate <=> Citrate. Citrate + CoA <=> Acetyl-CoA + H2O + Oxaloacetate (R00351, EC 2.3.3.1). Catalysed by citrate synthase: gltA (RCA23_c14870).
Step 2: Citrate => Isocitrate. Citrate <=> cis-Aconitate + H2O (R01325, EC 4.2.1.3). Catalysed by aconitate hydratase A / 2-methylisocitrate dehydratase: acnA (RCA23_c18290). Then: Isocitrate <=> cis-Aconitate + H2O (R01900, EC 4.2.1.3). Catalysed by aconitate hydratase A / 2-methylisocitrate dehydratase: acnA. Alternatively: Citrate <=> Isocitrate (R01324, EC 4.2.1.3). Catalysed by aconitate hydratase A / 2-methylisocitrate dehydratase: acnA.
Step 3: Isocitrate => 2-Oxoglutarate. Isocitrate + NADP+ <=> Oxalosuccinate + NADPH + H+ (R01899, EC 1.1.1.42). Catalysed by isocitrate dehydrogenase: icd (RCA23_c03030). Then: Oxalosuccinate <=> 2-Oxoglutarate + CO2 (R00268, EC 1.1.1.42). Catalysed by isocitrate dehydrogenase: icd. Alternatively: Isocitrate + NADP+ <=> 2-Oxoglutarate + CO2 + NADPH + H+ (R00267, EC 1.1.1.42). Catalysed by isocitrate dehydrogenase: icd.
Step 4: 2-Oxoglutarate + Enzyme N6-(lipoyl)lysine => [Dihydrolipoyllysine-residue succinyltransferase] S-succinyldihydrolipoyllysine. 2-Oxoglutarate + Thiamin diphosphate <=> 3-Carboxy-1-hydroxypropyl-ThPP + CO2 (R00621, EC 1.2.4.2). Catalysed by 2-oxoglutarate dehydrogenase E1 component: sucA (RCA23_c14310). Then: 3-Carboxy-1-hydroxypropyl-ThPP + Enzyme N6-(lipoyl)lysine <=> [Dihydrolipoyllysine-residue succinyltransferase] S-succinyldihydrolipoyllysine + Thiamin diphosphate (R03316, EC 1.2.4.2). Catalysed by 2-oxoglutarate dehydrogenase E1 component: sucA. Alternatively: 2-Oxoglutarate + Enzyme N6-(lipoyl)lysine <=> [Dihydrolipoyllysine-residue succinyltransferase] S-succinyldihydrolipoyllysine + CO2 (R01700, EC 1.2.4.2). Catalysed by 2-oxoglutarate dehydrogenase E1 component: sucA.
Step 5: [Dihydrolipoyllysine-residue succinyltransferase] S-succinyldihydrolipoyllysine => Succinyl-CoA + Enzyme N6-(dihydrolipoyl)lysine. Succinyl-CoA + Enzyme N6-(dihydrolipoyl)lysine <=> CoA + [Dihydrolipoyllysine-residue succinyltransferase] S-succinyldihydrolipoyllysine (R02570, EC 2.3.1.61). Catalysed by 2-oxoglutarate dehydrogenase E2 component (dihydrolipoamide succinyltransferase): sucB (RCA23_c14300).
Step 6: Enzyme N6-(dihydrolipoyl)lysine => Enzyme N6-(lipoyl)lysine. Enzyme N6-(dihydrolipoyl)lysine + NAD+ <=> Enzyme N6-(lipoyl)lysine + NADH + H+ (R07618, EC 1.8.1.4). Catalysed by dihydrolipoyl dehydrogenase: lpd1 (RCA23_c14290), lpd2 (RCA23_c14600).
Step 7: Succinyl-CoA <=> Succinate. ATP + Succinate + CoA <=> ADP + Orthophosphate + Succinyl-CoA (R00405, EC 6.2.1.5). Catalysed by succinyl-CoA synthetase alpha subunit: sucD1 (RCA23_c14320); succinyl-CoA synthetase beta subunit: sucC (RCA23_c14330).
Step 8: Succinate <=> Fumarate. Quinone + Succinate <=> Hydroquinone + Fumarate (R02164, EC 1.3.5.1). Catalysed by succinate dehydrogenase flavoprotein subunit: sdhA (RCA23_c14060); succinate dehydrogenase iron-sulfur subunit: sdhB (RCA23_c14080); succinate dehydrogenase cytochrome b subunit: sdhC (RCA23_c14040); succinate dehydrogenase membrane anchor subunit: sdhD (RCA23_c14050).
Step 9: Fumarate <=> (S)-Malate. (S)-Malate <=> Fumarate + H2O (R01082, EC 4.2.1.2). Catalysed by fumarate hydratase, class II: fumC (RCA23_c10760).
Step 10: (S)-Malate <=> Oxaloacetate. (S)-Malate + NAD+ <=> Oxaloacetate + NADH + H+ (R00342, EC 1.1.1.37). Catalysed by malate dehydrogenase: mdh (RCA23_c14010).

Glycolysis, core module involving three-carbon compounds (module M00002, complete in this genome)
Step 1: Glycerone phosphate <=> D-Glyceraldehyde 3-phosphate. D-Glyceraldehyde 3-phosphate <=> Glycerone phosphate (R01015, EC 5.3.1.1). Catalysed by triosephosphate isomerase (TIM): tpiA (RCA23_c09580).
Step 2: D-Glyceraldehyde 3-phosphate <=> 3-Phospho-D-glyceroyl phosphate. D-Glyceraldehyde 3-phosphate + Orthophosphate + NAD+ <=> 3-Phospho-D-glyceroyl phosphate + NADH + H+ (R01061, EC 1.2.1.12). Catalysed by glyceraldehyde 3-phosphate dehydrogenase (phosphorylating): gap1 (RCA23_c03820), gap2 (RCA23_c14690), gap3 (RCA23_c14700).
Step 3: 3-Phospho-D-glyceroyl phosphate <=> 3-Phospho-D-glycerate. ATP + 3-Phospho-D-glycerate <=> ADP + 3-Phospho-D-glyceroyl phosphate (R01512, EC 2.7.2.3). Catalysed by phosphoglycerate kinase: pgk (RCA23_c17960).
Step 4: 3-Phospho-D-glycerate <=> 2-Phospho-D-glycerate. 2-Phospho-D-glycerate <=> 3-Phospho-D-glycerate (R01518, EC 5.4.2.12). Catalysed by 2,3-bisphosphoglycerate-independent phosphoglycerate mutase: gpmI (RCA23_c04740).
Step 5: 2-Phospho-D-glycerate <=> Phosphoenolpyruvate. 2-Phospho-D-glycerate <=> Phosphoenolpyruvate + H2O (R00658, EC 4.2.1.11). Catalysed by enolase 1/2/3: eno (RCA23_c17240).
Step 6: Phosphoenolpyruvate => Pyruvate. ATP + Pyruvate <=> ADP + Phosphoenolpyruvate (R00200, EC 2.7.1.40). Catalysed by pyruvate kinase: pykF (RCA23_c06060).

Entner-Doudoroff pathway, glucose-6P => glyceraldehyde-3P + pyruvate (module M00008, complete in this genome)
Step 1: beta-D-Glucose 6-phosphate => D-Glucono-1,5-lactone 6-phosphate. Reaction R02736 (zwf), as in step 1 of module M00004.
Step 2: D-Glucono-1,5-lactone 6-phosphate => 6-Phospho-D-gluconate. Reaction R02035 (pgl), as in step 2 of module M00004.
Step 3: 6-Phospho-D-gluconate => 2-Dehydro-3-deoxy-6-phospho-D-gluconate. 6-Phospho-D-gluconate <=> 2-Dehydro-3-deoxy-6-phospho-D-gluconate + H2O (R02036, EC 4.2.1.12). Catalysed by phosphogluconate dehydratase: edd (RCA23_c16950).
Step 4: 2-Dehydro-3-deoxy-6-phospho-D-gluconate <=> D-Glyceraldehyde 3-phosphate + Pyruvate (R05605, EC 4.1.2.14). Catalysed by 2-dehydro-3-deoxyphosphogluconate aldolase / (4S)-4-hydroxy-2-oxoglutarate aldolase: eda (RCA23_c16960).

Glycine cleavage system (module M00621, complete in this genome)
Step 1: Glycine + Lipoylprotein <=> [Protein]-S8-aminomethyldihydrolipoyllysine + CO2 (R03425, EC 1.4.4.2). Catalysed by glycine cleavage system P protein (glycine dehydrogenase): gcvP (RCA23_c20300).
Step 2: [Protein]-S8-aminomethyldihydrolipoyllysine + Tetrahydrofolate <=> Dihydrolipoylprotein + 5,10-Methylenetetrahydrofolate + Ammonia (R04125, EC 2.1.2.10). Catalysed by glycine cleavage system T protein (aminomethyltransferase): gcvT2 (RCA23_c20280).
Step 3: Dihydrolipoylprotein => Lipoylprotein. Dihydrolipoylprotein + NAD+ <=> Lipoylprotein + NADH + H+ (R03815, EC 1.8.1.4). Catalysed by dihydrolipoyl dehydrogenase: lpd1, lpd2.
Step 4: From the substrate of step 2: Glycine + Tetrahydrofolate => Ammonia + 5,10-Methylenetetrahydrofolate. Glycine + Tetrahydrofolate + NAD+ <=> 5,10-Methylenetetrahydrofolate + Ammonia + CO2 + NADH + H+ (R01221, EC 1.4.1.27). Catalysed by glycine cleavage system P protein (glycine dehydrogenase): gcvP; dihydrolipoyl dehydrogenase: lpd1, lpd2; glycine cleavage system T protein (aminomethyltransferase): gcvT2; glycine cleavage system H protein: gcvH (RCA23_c20290).

Serine biosynthesis, glycerate-3P => serine (module M00020, complete in this genome)
Step 1: 3-Phospho-D-glycerate => 3-Phosphonooxypyruvate. 3-Phospho-D-glycerate + NAD+ <=> 3-Phosphonooxypyruvate + NADH + H+ (R01513, EC 1.1.1.95). Catalysed by D-3-phosphoglycerate dehydrogenase / 2-oxoglutarate reductase: serA (RCA23_c04700), RCA23_c11470, RCA23_c23250.
Step 2: 3-Phosphonooxypyruvate => O-Phospho-L-serine. O-Phospho-L-serine + 2-Oxoglutarate <=> 3-Phosphonooxypyruvate + L-Glutamate (R04173, EC 2.6.1.52). Catalysed by phosphoserine aminotransferase: serC (RCA23_c04690).
Step 3: O-Phospho-L-serine => L-Serine. O-Phospho-L-serine + H2O <=> L-Serine + Orthophosphate (R00582, EC 3.1.3.3). Catalysed by phosphoserine phosphatase: serB (RCA23_c04670).

Cysteine biosynthesis, serine => cysteine (module M00021, complete in this genome)
Step 1: L-Serine => O-Acetyl-L-serine. L-Serine + Acetyl-CoA <=> O-Acetyl-L-serine + CoA (R00586, EC 2.3.1.30). Catalysed by serine O-acetyltransferase: cysE (RCA23_c18020).
Step 2: O-Acetyl-L-serine + Hydrogen sulfide => L-Cysteine. O-Acetyl-L-serine + Hydrogen sulfide <=> L-Cysteine + Acetate (R00897, EC 2.5.1.47). Catalysed by cysteine synthase: cysK1 (RCA23_c10860), cysK2 (RCA23_c22530).

CAM (Crassulacean acid metabolism), light (module M00169, complete in this genome)
Step 1: (S)-Malate <=> Pyruvate + CO2. (S)-Malate + NADP+ <=> Pyruvate + CO2 + NADPH + H+ (R00216, EC 1.1.1.40). Catalysed by malate dehydrogenase (oxaloacetate-decarboxylating)(NADP+): maeB (RCA23_c30600).
Step 2: Pyruvate => Phosphoenolpyruvate. ATP + Pyruvate + Orthophosphate <=> AMP + Phosphoenolpyruvate + Diphosphate (R00206, EC 2.7.9.1). Catalysed by pyruvate, orthophosphate dikinase: ppdK (RCA23_c02380).

Reductive pentose phosphate cycle (Calvin cycle) (module M00165, partly present)
Step 1: CO2 + D-Ribulose 1,5-bisphosphate => 3-Phospho-D-glycerate. Reaction R00024. No gene is listed for this step.
Step 2: 3-Phospho-D-glycerate <=> 3-Phospho-D-glyceroyl phosphate. Reaction R01512 (pgk), as in step 3 of module M00002.
Step 3: 3-Phospho-D-glyceroyl phosphate <=> D-Glyceraldehyde 3-phosphate. Reaction R01061 (gap1, gap2, gap3), as in step 2 of module M00002.
Step 4: D-Glyceraldehyde 3-phosphate <=> Glycerone phosphate. Reaction R01015 (tpiA), as in step 1 of module M00002.
Step 5: D-Glyceraldehyde 3-phosphate + Glycerone phosphate <=> D-Fructose 1,6-bisphosphate. D-Fructose 1,6-bisphosphate <=> Glycerone phosphate + D-Glyceraldehyde 3-phosphate (R01068, EC 4.1.2.13). Catalysed by fructose-bisphosphate aldolase, class I: fda (RCA23_c17970); fructose-bisphosphate aldolase, class II: fba (RCA23_c19500).
Step 6: D-Fructose 1,6-bisphosphate => D-Fructose 6-phosphate. D-Fructose 1,6-bisphosphate + H2O <=> D-Fructose 6-phosphate + Orthophosphate (R00762, EC 3.1.3.11). Catalysed by fructose-1,6-bisphosphatase II / sedoheptulose-1,7-bisphosphatase: glpX (RCA23_c21860).
Step 7: D-Fructose 6-phosphate + D-Glyceraldehyde 3-phosphate <=> D-Erythrose 4-phosphate + D-Xylulose 5-phosphate. Reaction R01067 (RCA23_c02680, RCA23_c02700, RCA23_c02710, tktA), as in step 8 of module M00004.
Step 8: D-Erythrose 4-phosphate + Glycerone phosphate => Sedoheptulose 1,7-bisphosphate. Sedoheptulose 1,7-bisphosphate <=> Glycerone phosphate + D-Erythrose 4-phosphate (R01829, EC 4.1.2.13). Catalysed by fructose-bisphosphate aldolase, class I: fda; fructose-bisphosphate aldolase, class II: fba.
Step 9: From the product of step 7: D-Erythrose 4-phosphate + D-Fructose 6-phosphate <=> Sedoheptulose 7-phosphate + D-Glyceraldehyde 3-phosphate. Reaction R08575 (RCA23_c09150), as in step 7 of module M00004.
Step 10: From the product of step 8: Sedoheptulose 1,7-bisphosphate => Sedoheptulose 7-phosphate. Sedoheptulose 1,7-bisphosphate + H2O <=> Sedoheptulose 7-phosphate + Orthophosphate (R01845, EC 3.1.3.11, 3.1.3.37). Catalysed by fructose-1,6-bisphosphatase II / sedoheptulose-1,7-bisphosphatase: glpX.
Step 11: Sedoheptulose 7-phosphate + D-Glyceraldehyde 3-phosphate <=> D-Ribose 5-phosphate + D-Xylulose 5-phosphate. Reaction R01641 (RCA23_c02680, RCA23_c02700, RCA23_c02710, tktA), as in step 6 of module M00004.
Step 12: D-Ribose 5-phosphate <=> D-Ribulose 5-phosphate. Reaction R01056 (rpiA), as in step 5 of module M00004.
Step 13: From the product of step 11: D-Xylulose 5-phosphate <=> D-Ribulose 5-phosphate. Reaction R01529 (cfxE), as in step 4 of module M00004.
Step 14: D-Ribulose 5-phosphate => D-Ribulose 1,5-bisphosphate. Reaction R01523. No gene is listed for this step.

Formaldehyde assimilation, serine pathway (module M00346, partly present)
Step 1: Glycine => L-Serine. 5,10-Methylenetetrahydrofolate + Glycine + H2O <=> Tetrahydrofolate + L-Serine (R00945, EC 2.1.2.1). Catalysed by glycine hydroxymethyltransferase: glyA (RCA23_c02000).
Step 2: L-Serine => Hydroxypyruvate. L-Serine + Glyoxylate <=> Hydroxypyruvate + Glycine (R00588, EC 2.6.1.45). Catalysed by alanine-glyoxylate transaminase / serine-glyoxylate transaminase / serine-pyruvate transaminase: sgaA1 (RCA23_c09760), sgaA2 (RCA23_c28310).
Step 3: Hydroxypyruvate => D-Glycerate. Reaction R01388. No gene is listed for this step.
Step 4: D-Glycerate => 2-Phospho-D-glycerate. D-Glycerate + ATP <=> 2-Phospho-D-glycerate + ADP (R08572, EC 2.7.1.165). Catalysed by glycerate 2-kinase: RCA23_c18670.
Step 5: 2-Phospho-D-glycerate <=> Phosphoenolpyruvate. Reaction R00658 (eno), as in step 5 of module M00002.
Step 6: Phosphoenolpyruvate => Oxaloacetate. Reaction R00345. No gene is listed for this step.
Step 7: Oxaloacetate <=> (S)-Malate. Reaction R00342 (mdh), as in step 10 of module M00009.
Step 8: (S)-Malate => L-Malyl-CoA. Reaction R01256. No gene is listed for this step.
Step 9: L-Malyl-CoA <=> Glyoxylate. Reaction R00473 (mclA), as in step 10 of module M00373.
Step 10: Glyoxylate => Glycine. Reaction R00588 (sgaA1, sgaA2), as in step 2 of module M00346.

Further reactions
- Acetyl-CoA => Malonyl-CoA. ATP + Acetyl-CoA + HCO3- <=> ADP + Orthophosphate + Malonyl-CoA (R00742, EC 6.4.1.2). Catalysed by acetyl-CoA carboxylase, biotin carboxylase subunit: accC1 (RCA23_c03890); acetyl-CoA carboxylase carboxyl transferase subunit alpha: accA (RCA23_c05970); acetyl-CoA carboxylase carboxyl transferase subunit beta: accD (RCA23_c03290).
- 3-Hydroxypropionyl-CoA => Propenoyl-CoA. 3-Hydroxypropionyl-CoA <=> Propenoyl-CoA + H2O (R03045, EC 4.2.1.17). Catalysed by 3-hydroxyacyl-CoA dehydrogenase / enoyl-CoA hydratase / 3-hydroxybutyryl-CoA epimerase: fadJ1 (RCA23_c02200).
- (3S)-Citramalyl-CoA <=> Acetyl-CoA + Pyruvate (R00237, EC 4.1.3.25). Catalysed by malyl-CoA/(S)-citramalyl-CoA lyase: mclA.
- Crotonoyl-CoA <=> (S)-3-Hydroxybutanoyl-CoA. (S)-3-Hydroxybutanoyl-CoA <=> Crotonoyl-CoA + H2O (R03026, EC 4.2.1.150, 4.2.1.17). Catalysed by short-chain-enoyl-CoA hydratase: RCA23_c29130, RCA23_c31050; 3-hydroxyacyl-CoA dehydrogenase / enoyl-CoA hydratase / 3-hydroxybutyryl-CoA epimerase: fadJ1.
- (S)-3-Hydroxybutanoyl-CoA <=> Acetoacetyl-CoA. (S)-3-Hydroxybutanoyl-CoA + NAD+ <=> Acetoacetyl-CoA + NADH + H+ (R01975, EC 1.1.1.35). Catalysed by 3-hydroxyacyl-CoA dehydrogenase / enoyl-CoA hydratase / 3-hydroxybutyryl-CoA epimerase: fadJ1; 3-hydroxyacyl-CoA dehydrogenase: fadN1 (RCA23_c01580), RCA23_c19030, fadJ2 (RCA23_c25610).
- Pyruvate => Oxaloacetate. ATP + Pyruvate + HCO3- <=> ADP + Orthophosphate + Oxaloacetate (R00344, EC 6.4.1.1). Catalysed by pyruvate carboxylase: pyc (RCA23_c10220).
- alpha-D-Glucose => alpha-D-Glucose 6-phosphate. ATP + alpha-D-Glucose <=> ADP + alpha-D-Glucose 6-phosphate (R01786, EC 2.7.1.2). Catalysed by glucokinase: glk (RCA23_c17620).
- Glyoxylate + L-Glutamate => 2-Oxoglutarate + Glycine. Glycine + 2-Oxoglutarate <=> Glyoxylate + L-Glutamate (R00372, EC 2.6.1.44). Catalysed by alanine-glyoxylate transaminase / serine-glyoxylate transaminase / serine-pyruvate transaminase: sgaA1, sgaA2.
- Glyoxylate => Glycine. L-Alanine + Glyoxylate <=> Pyruvate + Glycine (R00369, EC 2.6.1.44). Catalysed by alanine-glyoxylate transaminase / serine-glyoxylate transaminase / serine-pyruvate transaminase: sgaA1, sgaA2.
- Acetyl phosphate <=> Acetyl-CoA. Acetyl-CoA + Orthophosphate <=> CoA + Acetyl phosphate (R00230, EC 2.3.1.8). Catalysed by phosphate acetyltransferase: pta (RCA23_c01630).
- Acetate => Acetyl-CoA. ATP + Acetate + CoA <=> AMP + Diphosphate + Acetyl-CoA (R00235, EC 6.2.1.1). Catalysed by acetyl-CoA synthetase: acsA1 (RCA23_c03900), acsA2 (RCA23_c10730).
- Formate + Tetrahydrofolate => 10-Formyltetrahydrofolate. Tetrahydrofolate + Formate + ATP <=> ADP + Orthophosphate + 10-Formyltetrahydrofolate (R00943, EC 6.3.4.3). Catalysed by formate--tetrahydrofolate ligase: fhs (RCA23_c19700).
- 10-Formyltetrahydrofolate => 5,10-Methenyltetrahydrofolate. 5,10-Methenyltetrahydrofolate + H2O <=> 10-Formyltetrahydrofolate + H+ (R01655, EC 3.5.4.9). Catalysed by methylenetetrahydrofolate dehydrogenase (NADP+) / methenyltetrahydrofolate cyclohydrolase: folD (RCA23_c19690).
- 5,10-Methenyltetrahydrofolate => 5,10-Methylenetetrahydrofolate. 5,10-Methylenetetrahydrofolate + NADP+ <=> 5,10-Methenyltetrahydrofolate + NADPH (R01220, EC 1.5.1.5). Catalysed by methylenetetrahydrofolate dehydrogenase (NADP+) / methenyltetrahydrofolate cyclohydrolase: folD.
- 5,10-Methylenetetrahydrofolate => 5-Methyltetrahydrofolate. 5-Methyltetrahydrofolate + NAD+ <=> 5,10-Methylenetetrahydrofolate + NADH + H+ (R07168, EC 1.5.1.54). Catalysed by methylenetetrahydrofolate reductase (NADH): metF (RCA23_c09830), RCA23_c17590.
- 3-Oxopropanoate => Acetyl-CoA. 3-Oxopropanoate + CoA + NAD+ <=> Acetyl-CoA + CO2 + NADH + H+ (R00705, EC 1.2.1.18, 1.2.1.27). Catalysed by malonate-semialdehyde dehydrogenase (acetylating) / methylmalonate-semialdehyde dehydrogenase: mmsA (RCA23_c14660).
- 3-Oxopropanoate => Acetyl-CoA. 3-Oxopropanoate + CoA + NADP+ <=> Acetyl-CoA + CO2 + NADPH + H+ (R00706, EC 1.2.1.18). Catalysed by malonate-semialdehyde dehydrogenase (acetylating) / methylmalonate-semialdehyde dehydrogenase: mmsA.
- Trimethylamine => 2-(Methylthio)ethanesulfonate. Trimethylamine + Coenzyme M <=> 2-(Methylthio)ethanesulfonate + Dimethylamine (R09124, EC 2.1.1.250). Catalysed by trimethylamine---corrinoid protein Co-methyltransferase: mttB1 (RCA23_c01570), mttB2 (RCA23_c04850), mttB3 (RCA23_c09210), mttB4 (RCA23_c15630), mttB5 (RCA23_c16680), mttB6 (RCA23_c20250), RCA23_c22000.
- 2-Dehydro-3-deoxy-D-gluconate => 2-Dehydro-3-deoxy-6-phospho-D-gluconate. ATP + 2-Dehydro-3-deoxy-D-gluconate <=> ADP + 2-Dehydro-3-deoxy-6-phospho-D-gluconate (R01541, EC 2.7.1.45). Catalysed by 2-dehydro-3-deoxygluconokinase: kdgK (RCA23_c02900).
- D-arabino-Hex-3-ulose 6-phosphate <=> D-Fructose 6-phosphate (R05339, EC 5.3.1.27). Catalysed by 6-phospho-3-hexuloisomerase: RCA23_c24710.
- Oxaloacetate => Phosphoenolpyruvate. ATP + Oxaloacetate <=> ADP + Phosphoenolpyruvate + CO2 (R00341, EC 4.1.1.49). Catalysed by phosphoenolpyruvate carboxykinase (ATP): pckA (RCA23_c05230).
- D-Ribose 5-phosphate <=> 5-Phospho-alpha-D-ribose 1-diphosphate. ATP + D-Ribose 5-phosphate <=> AMP + 5-Phospho-alpha-D-ribose 1-diphosphate (R01049, EC 2.7.6.1). Catalysed by ribose-phosphate pyrophosphokinase: prs (RCA23_c20890).
- 2-Oxoglutarate <=> L-Glutamate. L-Glutamate + NADP+ + H2O <=> 2-Oxoglutarate + Ammonia + NADPH + H+ (R00248, EC 1.4.1.3). Catalysed by glutamate dehydrogenase (NAD(P)+): gluD (RCA23_c21780).
- (Z)-But-2-ene-1,2,3-tricarboxylate <=> (2S,3R)-3-Hydroxybutane-1,2,3-tricarboxylate. (2S,3R)-3-Hydroxybutane-1,2,3-tricarboxylate <=> (Z)-But-2-ene-1,2,3-tricarboxylate + H2O (R04425, EC 4.2.1.99). Catalysed by aconitate hydratase A / 2-methylisocitrate dehydratase: acnA.
- (S)-Malate <=> Acetyl-CoA + Glyoxylate. (S)-Malate + CoA <=> Acetyl-CoA + H2O + Glyoxylate (R00472, EC 2.3.3.9). Catalysed by malate synthase: glcB (RCA23_c10630).
- Pyruvate => Acetyl-CoA. Pyruvate + CoA + NAD+ <=> Acetyl-CoA + CO2 + NADH + H+ (R00209, EC 1.2.1.104). Catalysed by pyruvate dehydrogenase E1 component subunit alpha: pdhA (RCA23_c17990); pyruvate dehydrogenase E1 component subunit beta: pdhB (RCA23_c18000); dihydrolipoyl dehydrogenase: lpd1, lpd2; pyruvate dehydrogenase E2 component (dihydrolipoyllysine-residue acetyltransferase): pdhC (RCA23_c18010).
- 2-Oxoglutarate => Succinyl-CoA. 2-Oxoglutarate + CoA + NAD+ <=> Succinyl-CoA + CO2 + NADH + H+ (R08549, EC 1.2.1.105). Catalysed by 2-oxoglutarate dehydrogenase E1 component: sucA; dihydrolipoyl dehydrogenase: lpd1, lpd2; 2-oxoglutarate dehydrogenase E2 component (dihydrolipoamide succinyltransferase): sucB.
- alpha-D-Glucose 6-phosphate <=> beta-D-Fructose 6-phosphate (R02740, EC 5.3.1.9). Catalysed by glucose-6-phosphate isomerase: pgi.
- L-Serine => Ammonia + Pyruvate. L-Serine <=> Pyruvate + Ammonia (R00220, EC 4.3.1.17, 4.3.1.19). Catalysed by L-serine dehydratase: sdaB (RCA23_c27650); threonine dehydratase: RCA23_c04630, sRY (RCA23_c20180), RCA23_c30650.
- Formate => CO2. Formate + NAD+ <=> H+ + CO2 + NADH (R00519, EC 1.17.1.9). Catalysed by formate dehydrogenase major subunit: fdhA (RCA23_c23060), fdh (RCA23_c28850); formate dehydrogenase iron-sulfur subunit: fdhB (RCA23_c23050); formate dehydrogenase subunit gamma: fdhI (RCA23_c23040); formate dehydrogenase beta subunit: nuoEF (RCA23_c27540).
- Formaldehyde => Formate. S-Formylglutathione + H2O <=> Formate + Glutathione (R00527, EC 3.1.2.12). Catalysed by S-formylglutathione hydrolase: yeiG (RCA23_c04990).
- Formaldehyde => Formate. S-(Hydroxymethyl)glutathione + NAD+ <=> S-Formylglutathione + NADH + H+ (R06983, EC 1.1.1.284). Catalysed by S-(hydroxymethyl)glutathione dehydrogenase / alcohol dehydrogenase: adhI (RCA23_c04970).
- D-Glucono-1,5-lactone => D-Gluconic acid. D-Glucono-1,5-lactone + H2O <=> D-Gluconic acid (R01519, EC 3.1.1.17). Catalysed by gluconolactonase: RCA23_c24630.

Modules complete in this genome
- Serine biosynthesis, glycerate-3P => serine (M00020)
- Cysteine biosynthesis, serine => cysteine (M00021)
- Citrate cycle, first carbon oxidation, oxaloacetate => 2-oxoglutarate (M00010)
- Citrate cycle, second carbon oxidation, 2-oxoglutarate => oxaloacetate (M00011)
- Glycolysis, core module involving three-carbon compounds (M00002)
- Pentose phosphate pathway (Pentose phosphate cycle) (M00004)
- PRPP biosynthesis, ribose-5P => PRPP (M00005)
- Pentose phosphate pathway, oxidative phase, glucose-6P => ribulose-5P (M00006)
- Pentose phosphate pathway, non-oxidative phase, fructose-6P => ribose-5P (M00007)
- Entner-Doudoroff pathway, glucose-6P => glyceraldehyde-3P + pyruvate (M00008)
- Citrate cycle (TCA cycle, Krebs cycle) (M00009)
- Ethylmalonyl pathway (M00373)
- Propanoyl-CoA metabolism, propanoyl-CoA => succinyl-CoA (M00741)
- Glycine cleavage system (M00621)
- Pyruvate oxidation, pyruvate => acetyl-CoA (M00307)
- CAM (Crassulacean acid metabolism), light (M00169)
